S86_minglc_871_04-11-2021 (andreas-wagner-uzh/community-assembly-2022): One carbon pool by folate
Organism: an organism or community that the file does not name
6 reactions.
The model file names no subsystems; reactions are grouped by the subsystem or pathway that their identifiers have in BiGG, VMH, KEGG or MetaCyc, so a group may be only a fragment of its pathway.

- NAD + dhf <=> NADH + H+ + Folate in the cytosol. Dihydrofolate:NAD+ oxidoreductase, no gene assigned.
- 2 NADH + 2 H+ + Folate => 2 NAD + Tetrahydrofolate in the cytosol. 5,6,7,8-Tetrahydrofolate:NAD+ oxidoreductase, no gene assigned.
- Tetrahydrofolate + Trimethylsulfonium <=> H+ + 5mthf + dms in the cytosol. Trimethylsulfonium:tetrahydrofolate N-methyltransferase, no gene assigned.
- L-Glutamate + 5-Formyltetrahydrofolate => Tetrahydrofolate + N-Formyl-L-glutamate in the cytosol. 5-Formyltetrahydrofolate:L-glutamate N-formiminotransferase, no gene assigned.
- H2O + NADP + 10-Formyltetrahydrofolate => NADPH + CO2 + H+ + Tetrahydrofolate in the cytosol. 10-formyltetrahydrofolate:NADP+ oxidoreductase, no gene assigned.
- H2O + methf + gar => H+ + Tetrahydrofolate + fgam in the cytosol. rxn03005, no gene assigned.